One subsystem of AGORA2 Acinetobacter johnsonii CIP 64 6, a genome-scale metabolic model of Acinetobacter johnsonii CIP 64 6, version 2.01: 4 reactions and 3 genes.

1. Dimethylallyltranstransferase, EC 2.5.1.1
   Dimethylallyl diphosphate + Isopentenyl diphosphate => Geranyl diphosphate + Diphosphate  (cytosol)
   Genes: unknown genes and F986_RS10000 and unknown gene

2. Geranyltranstransferase, EC 2.5.1.10
   Geranyl diphosphate + Isopentenyl diphosphate => Farnesyl diphosphate + Diphosphate  (cytosol)
   Genes: (F986_RS10000 and unknown genes or F986_RS10000

3. Farnesyltranstransferase (Trans, Trans, Cis-Geranylgeranyl Diphosphate-Generating), EC 2.5.1.-
   Farnesyl diphosphate + Isopentenyl diphosphate => Diphosphate + trans,trans,cis-Geranylgeranyl diphosphate  (cytosol)
   Genes: F986_RS15090

4. (S)-2,3-epoxysqualene synthase, EC 5.4.99.7
   lanosterol => (S)-2,3-epoxysqualene  (cytosol)
   Genes: F986_RS06215

Genes: F986_RS10000, F986_RS15090, F986_RS06215

Subsystem: Cholesterol metabolism